Thiamine metabolism in Lactiplantibacillus plantarum
Subsystem of Lactobacillus plantarum strain RI-506 (Tjmoutinho/Lactobacillus), a genome-scale metabolic model of Lactiplantibacillus plantarum. It holds 8 reactions and 7 genes.
The model file names no subsystems; reactions are grouped by the subsystem or pathway that their identifiers have in BiGG, VMH, KEGG or MetaCyc, so a group may be only a fragment of its pathway.

1. ATP:thiamine diphosphotransferase, EC 2.7.6.2
   ATP + Thiamin ⇌ AMP + TPP + H+  (cytosol)
   Genes: 1590_._370_._peg_._814

2. ATP:thiamin-phosphate phosphotransferase, EC 2.7.4.16
   ATP + H+ + Thiamine phosphate ⇌ ADP + TPP  (cytosol)
   Genes: 1590_._370_._peg_._713

3. Thiamin hydrolase, EC 3.5.99.2
   H2O + Thiamin → H+ + Toxopyrimidine + 4-Methyl-5--2-hydroxyethyl-thiazole  (cytosol)
   Genes: 1590_._370_._peg_._1175

4. ATP:4-amino-5-hydroxymethyl-2-methylpyrimidine 5-phosphotransferase, EC 2.7.1.49
   ATP + Toxopyrimidine ⇌ ADP + H+ + 4-Amino-5-phosphomethyl-2-methylpyrimidine  (cytosol)
   Genes: 1590_._370_._peg_._1070

5. ATP:4-amino-2-methyl-5-phosphomethylpyrimidine phosphotransferase, EC 2.7.4.7
   ATP + H+ + 4-Amino-5-phosphomethyl-2-methylpyrimidine ⇌ ADP + 4-Amino-2-methyl-5-diphosphomethylpyrimidine  (cytosol)
   Genes: 1590_._370_._peg_._1070

6. 2-methyl-4-amino-5-hydroxymethylpyrimidine-diphosphate:4-methyl-5-(2-phosphoethyl)-thiazole 2-methyl-4-aminopyridine-5-methenyltransferase, EC 2.5.1.3
   4-Methyl-5--2-phosphoethyl-thiazole + 4-Amino-2-methyl-5-diphosphomethylpyrimidine ⇌ PPi + Thiamine phosphate  (cytosol)
   Genes: 1590_._370_._peg_._1071

7. ATP:4-methyl-5-(2-hydroxyethyl)-thiazole 2-phosphotransferase, EC 2.7.1.50
   ATP + 4-Methyl-5--2-hydroxyethyl-thiazole ⇌ ADP + H+ + 4-Methyl-5--2-phosphoethyl-thiazole  (cytosol)
   Genes: 1590_._370_._peg_._1069

8. 1-Deoxy-D-xylulose-5-phosphate pyruvate-lyase (carboxylating), EC 2.2.1.7
   Pyruvate + H+ + Glyceraldehyde3-phosphate → CO2 + 1-deoxy-D-xylulose5-phosphate  (cytosol)
   Genes: 1590_._370_._peg_._2738

Genes: 1590_._370_._peg_._1071, 1590_._370_._peg_._1070, 1590_._370_._peg_._814, 1590_._370_._peg_._1175, 1590_._370_._peg_._2738, 1590_._370_._peg_._1069, 1590_._370_._peg_._713